Path2Models BMID000000142594: Limonene and pinene degradation
Organism: Pseudomonas aeruginosa B136-33
2 reactions and 5 genes.
The model assigns no subsystems; reactions are grouped by the KEGG pathway of their KEGG reaction, so a group may be only a fragment of its pathway. Arrows are two-way because the pipeline did not curate directions.

1. trans-2-Methyl-5-isopropylhexa-2,5-dienoyl-CoA hydro-lyase (MNXR4971_i), EC 4.2.1.17
   3-Hydroxy-2,6-dimethyl-5-methylene-heptanoyl-CoA ⇌ trans-2-Methyl-5-isopropylhexa-2,5-dienoyl-CoA + H2O  (intracellular)
   Genes: G655_07585 or G655_09715 or G655_16050 or G655_16430 or G655_16485

2. cis-2-Methyl-5-isopropylhexa-2,5-dienoyl-CoA hydro-lyase (MNXR1023_i), EC 4.2.1.17
   3-Hydroxy-2,6-dimethyl-5-methylene-heptanoyl-CoA ⇌ cis-2-Methyl-5-isopropylhexa-2,5-dienoyl-CoA + H2O  (intracellular)
   Genes: G655_07585 or G655_09715 or G655_16050 or G655_16430 or G655_16485

Genes: G655_07585, G655_09715, G655_16050, G655_16430, G655_16485